Galactose Metabolism in an organism that the file does not name
Subsystem of OptFlux repository model iPC815, a genome-scale metabolic model of an organism that the file does not name. It holds 3 reactions and 1 gene.

1. MELGALACT
   Melibiose + H2O <-> D-Glucose + D-Galactose  (cytosol)
   Genes: YPO1581

2. RAFFGALACT
   raffinose + H2O <-> D-Galactose + sucrose  (cytosol)
   Genes: YPO1581

3. STACHGALACT, EC 3.2.1.22, 3.2.1.26
   stachyose + H2O <-> raffinose + D-Galactose  (cytosol)
   Genes: YPO1581